A KEGG organism pathway
Organism: Haemophilus influenzae F3047 (nontypeable) (Prokaryotes > Bacteria > other Gammaproteobacteria > Haemophilus)
Genes are placed on KEGG's reference pathway by orthology. The organism may not use every step.

[Reaction sequence 1]
1. 5-(2-Hydroxyethyl)-4-methylthiazole => 4-Methyl-5-(2-phosphooxyethyl)thiazole. ATP + 5-(2-Hydroxyethyl)-4-methylthiazole <=> ADP + 4-Methyl-5-(2-phosphooxyethyl)thiazole (R04448, EC 2.7.1.50). Catalysed by hydroxyethylthiazole kinase: HICON_09990.
2. New starting compound: 4-Amino-5-hydroxymethyl-2-methylpyrimidine => 4-Amino-2-methyl-5-(phosphooxymethyl)pyrimidine. ATP + 4-Amino-5-hydroxymethyl-2-methylpyrimidine <=> ADP + 4-Amino-2-methyl-5-(phosphooxymethyl)pyrimidine (R03471, EC 2.7.1.49). Catalysed by hydroxymethylpyrimidine/phosphomethylpyrimidine kinase: HICON_09980.
3. 4-Amino-2-methyl-5-(phosphooxymethyl)pyrimidine => 4-Amino-5-hydroxymethyl-2-methylpyrimidine diphosphate. ATP + 4-Amino-2-methyl-5-(phosphooxymethyl)pyrimidine <=> ADP + 4-Amino-5-hydroxymethyl-2-methylpyrimidine diphosphate (R04509, EC 2.7.4.7). Catalysed by hydroxymethylpyrimidine/phosphomethylpyrimidine kinase: HICON_09980.
4. 4-Amino-5-hydroxymethyl-2-methylpyrimidine diphosphate + 4-Methyl-5-(2-phosphooxyethyl)thiazole => Thiamin monophosphate. 4-Amino-5-hydroxymethyl-2-methylpyrimidine diphosphate + 4-Methyl-5-(2-phosphooxyethyl)thiazole <=> Diphosphate + Thiamin monophosphate (R03223, EC 2.5.1.3). Catalysed by thiamine-phosphate pyrophosphorylase: HICON_09970.

[Reaction sequence 2 (genes listed for only part of it)]
1. Glycine + NAD+ => ADP-5-ethyl-4-methylthiazole-2-carboxylate. Reaction R12026. No gene is listed for this step.
2. ADP-5-ethyl-4-methylthiazole-2-carboxylate => 2-(2-Carboxy-4-methylthiazol-5-yl)ethyl phosphate. Reaction R10711. No gene is listed for this step.
3. New starting compound: Aminoimidazole ribotide => 4-Amino-2-methyl-5-(phosphooxymethyl)pyrimidine. Reaction R03472. No gene is listed for this step.
4. 4-Amino-2-methyl-5-(phosphooxymethyl)pyrimidine => 4-Amino-5-hydroxymethyl-2-methylpyrimidine diphosphate. Reaction R04509 (HICON_09980), as in step 3 of reaction sequence 1.
5. 4-Amino-5-hydroxymethyl-2-methylpyrimidine diphosphate + 2-(2-Carboxy-4-methylthiazol-5-yl)ethyl phosphate => Thiamin monophosphate. 4-Amino-5-hydroxymethyl-2-methylpyrimidine diphosphate + 2-(2-Carboxy-4-methylthiazol-5-yl)ethyl phosphate <=> Thiamin monophosphate + Diphosphate + CO2 (R10712, EC 2.5.1.3). Catalysed by thiamine-phosphate pyrophosphorylase: HICON_09970.
6. Thiamin monophosphate => Thiamin diphosphate. ATP + Thiamin monophosphate <=> ADP + Thiamin diphosphate (R00617, EC 2.7.4.16). Catalysed by thiamine-monophosphate kinase: HICON_17870.

[Further reactions]
  Adenylyl-[sulfur-carrier protein] => Thiocarboxy-[sulfur-carrier protein]. [Enzyme]-S-sulfanylcysteine + Adenylyl-[sulfur-carrier protein] + Reduced acceptor <=> AMP + Thiocarboxy-[sulfur-carrier protein] + [Enzyme]-cysteine + Acceptor (R07461, EC 2.8.1.4). Catalysed by tRNA uracil 4-sulfurtransferase: HICON_17340.
  Thiamin monophosphate => Thiamine. Thiamin monophosphate + H2O <=> Thiamine + Orthophosphate (R02135, EC 3.1.3.100). Catalysed by ribosome biogenesis GTPase / thiamine phosphate phosphatase: HICON_13750.
  Thiamin diphosphate => Thiamin monophosphate. Thiamin diphosphate + H2O <=> Thiamin monophosphate + Orthophosphate (R00615, EC 3.6.1.-). Catalysed by ribosome biogenesis GTPase / thiamine phosphate phosphatase: HICON_13750.
  Thiamin diphosphate => Thiamin triphosphate. Thiamin diphosphate + ADP <=> Thiamin triphosphate + AMP (R11319, EC 2.7.4.3). Catalysed by adenylate kinase: HICON_11250.
  Thiamine => 4-Amino-5-hydroxymethyl-2-methylpyrimidine + 5-(2-Hydroxyethyl)-4-methylthiazole. Thiamine + H2O <=> 4-Amino-5-hydroxymethyl-2-methylpyrimidine + 5-(2-Hydroxyethyl)-4-methylthiazole + H+ (R02133, EC 3.5.99.2). Catalysed by thiaminase (transcriptional activator TenA): HICON_11180.
  4-Amino-5-aminomethyl-2-methylpyrimidine => 4-Amino-5-hydroxymethyl-2-methylpyrimidine. 4-Amino-5-aminomethyl-2-methylpyrimidine + H2O <=> 4-Amino-5-hydroxymethyl-2-methylpyrimidine + Ammonia (R09993, EC 3.5.99.2). Catalysed by thiaminase (transcriptional activator TenA): HICON_11180.
  D-Glyceraldehyde 3-phosphate + Pyruvate => 1-Deoxy-D-xylulose 5-phosphate. Pyruvate + D-Glyceraldehyde 3-phosphate <=> 1-Deoxy-D-xylulose 5-phosphate + CO2 (R05636, EC 2.2.1.7). Catalysed by 1-deoxy-D-xylulose-5-phosphate synthase: HICON_17360.
  [Enzyme]-cysteine + L-Cysteine => [Enzyme]-S-sulfanylcysteine. [Enzyme]-cysteine + L-Cysteine <=> [Enzyme]-S-sulfanylcysteine + L-Alanine (R07460, EC 2.8.1.7). Catalysed by cysteine desulfurase: HICON_10990.

The pathway described above: Thiamine metabolism - Haemophilus influenzae F3047 (nontypeable)
KEGG pathway hil00730
Class: Metabolism > Metabolism of cofactors and vitamins

[Modules complete in this genome]
  Thiamine salvage pathway, HMP/HET => TMP (M00899)
